Glycerolipid metabolism in Chlamydomonas reinhardtii (part 3 of 4)
Subsystem of Chang2011_MetabolicNetworkReconstruction_ChlamydomonasReinhardtii (WiFuchs/cvmax), a genome-scale metabolic model of Chlamydomonas reinhardtii. It holds 348 reactions and 49 genes.

157. acyl-CoA: diacylglycerol acyltransferase (18:4(5Z,9Z,12Z,15Z)) (ACOADAGAT1801819Z1845Z9Z12Z15Z)
   1,2-Diacyl-sn-glycerol (1-octadecanoyl,2-(9Z)-octadecenoyl, 18:0/18:1(9Z)) + coniferonyl-coa => CoA + Triacylglycerol (18:0/18:1(9Z)/18:4(5Z,9Z,12Z,15Z))  (cytosol)
   Genes: CRv4_Au5.s1.g1886.t1 or CRv4_Au5.s12.g4218.t1 or CRv4_Au5.s3.g11242.t1

158. triacylglycerol acylhydrolase (18:0/18:1(9Z)/18:4(5Z,9Z,12Z,15Z)) (TAGAH1801819Z1845Z9Z12Z15Z)
   H2O + Triacylglycerol (18:0/18:1(9Z)/18:4(5Z,9Z,12Z,15Z)) => 1,2-Diacyl-sn-glycerol (1-octadecanoyl,2-(9Z)-octadecenoyl, 18:0/18:1(9Z)) + coniferonic acid (18:4(5Z,9Z,12Z,15Z))  (cytosol)
   Genes: CRv4_Au5.s1.g1020.t1 or CRv4_Au5.s1.g2116.t1 or CRv4_Au5.s14.g5292.t1 or CRv4_Au5.s14.g5372.t1 or CRv4_Au5.s2.g9351.t1 or CRv4_Au5.s3.g11014.t1 or CRv4_Au5.s5.g12039.t1 or CRv4_Au5.s6.g12901.t1 or CRv4_Au5.s7.g13939.t1 or CRv4_Au5.s27.g10015.t1

159. 1,2-diacyl-sn-glycerol acylhydrolase (18:0/18:1(9Z)) (DAGAH1801819Z)
   1,2-Diacyl-sn-glycerol (1-octadecanoyl,2-(9Z)-octadecenoyl, 18:0/18:1(9Z)) + H2O => H+ + 1-monoacylglycerol (18:0) + octadecenoate (18:1(9Z))  (cytosol)
   Genes: CRv4_Au5.s1.g1020.t1 or CRv4_Au5.s1.g2116.t1 or CRv4_Au5.s14.g5292.t1 or CRv4_Au5.s14.g5372.t1 or CRv4_Au5.s2.g9351.t1 or CRv4_Au5.s3.g11014.t1 or CRv4_Au5.s5.g12039.t1 or CRv4_Au5.s6.g12901.t1 or CRv4_Au5.s7.g13939.t1 or CRv4_Au5.s27.g10015.t1

160. 1-acylglycerol acylhydrolase (18:0) (MAGAH180)
   H2O + 1-monoacylglycerol (18:0) => Glycerol + H+ + octadecanoate (n-C18:0)  (cytosol)
   Genes: CRv4_Au5.s1.g1537.t1 or CRv4_Au5.s1.g1743.t1

161. long-chain acyl-CoA synthetase (18:0) (FACOAL180), EC 6.2.1.3
   ATP + CoA + octadecanoate (n-C18:0) => AMP + octadecanoyl-coa + Diphosphate  (cytosol)
   Genes: CRv4_Au5.s12.g3222.t1 or CRv4_Au5.s13.g4399.t1 or CRv4_Au5.s3.g10787.t1

162. acyl-CoA: diacylglycerol acyltransferase (18:0) (ACOADAGAT18111Z18111Z180)
   1,2-Diacyl-sn-glycerol (1,2-di-(11Z)-octadecenoyl, 18:1(11Z)/18:1(11Z)) + octadecanoyl-coa => CoA + Triacylglycerol (18:1(11Z)/18:1(11Z)/18:0)  (cytosol)
   Genes: CRv4_Au5.s1.g1886.t1 or CRv4_Au5.s12.g4218.t1 or CRv4_Au5.s3.g11242.t1

163. triacylglycerol acylhydrolase (18:1(11Z)/18:1(11Z)/18:0) (TAGAH18111Z18111Z180)
   H2O + Triacylglycerol (18:1(11Z)/18:1(11Z)/18:0) => 1,2-Diacyl-sn-glycerol (1,2-di-(11Z)-octadecenoyl, 18:1(11Z)/18:1(11Z)) + H+ + octadecanoate (n-C18:0)  (cytosol)
   Genes: CRv4_Au5.s1.g1020.t1 or CRv4_Au5.s1.g2116.t1 or CRv4_Au5.s14.g5292.t1 or CRv4_Au5.s14.g5372.t1 or CRv4_Au5.s2.g9351.t1 or CRv4_Au5.s3.g11014.t1 or CRv4_Au5.s5.g12039.t1 or CRv4_Au5.s6.g12901.t1 or CRv4_Au5.s7.g13939.t1 or CRv4_Au5.s27.g10015.t1

164. acyl-CoA: diacylglycerol acyltransferase (16:0) (ACOADAGAT18111Z18111Z160)
   1,2-Diacyl-sn-glycerol (1,2-di-(11Z)-octadecenoyl, 18:1(11Z)/18:1(11Z)) + Palmitoyl-CoA (n-C16:0CoA) => CoA + Triacylglycerol (18:1(11Z)/18:1(11Z)/16:0)  (cytosol)
   Genes: CRv4_Au5.s1.g1886.t1 or CRv4_Au5.s12.g4218.t1 or CRv4_Au5.s3.g11242.t1

165. triacylglycerol acylhydrolase (18:1(11Z)/18:1(11Z)/16:0) (TAGAH18111Z18111Z160)
   H2O + Triacylglycerol (18:1(11Z)/18:1(11Z)/16:0) => 1,2-Diacyl-sn-glycerol (1,2-di-(11Z)-octadecenoyl, 18:1(11Z)/18:1(11Z)) + H+ + Hexadecanoate (n-C16:0)  (cytosol)
   Genes: CRv4_Au5.s1.g1020.t1 or CRv4_Au5.s1.g2116.t1 or CRv4_Au5.s14.g5292.t1 or CRv4_Au5.s14.g5372.t1 or CRv4_Au5.s2.g9351.t1 or CRv4_Au5.s3.g11014.t1 or CRv4_Au5.s5.g12039.t1 or CRv4_Au5.s6.g12901.t1 or CRv4_Au5.s7.g13939.t1 or CRv4_Au5.s27.g10015.t1

166. acyl-CoA: diacylglycerol acyltransferase (18:1(11Z)) (ACOADAGAT18111Z18111Z18111Z)
   1,2-Diacyl-sn-glycerol (1,2-di-(11Z)-octadecenoyl, 18:1(11Z)/18:1(11Z)) + (11Z)-octadecenoyl-coa => CoA + Triacylglycerol (18:1(11Z)/18:1(11Z)/18:1(11Z))  (cytosol)
   Genes: CRv4_Au5.s1.g1886.t1 or CRv4_Au5.s12.g4218.t1 or CRv4_Au5.s3.g11242.t1

167. triacylglycerol acylhydrolase (18:1(11Z)/18:1(11Z)/18:1(11Z)) (TAGAH18111Z18111Z18111Z)
   H2O + Triacylglycerol (18:1(11Z)/18:1(11Z)/18:1(11Z)) => 1,2-Diacyl-sn-glycerol (1,2-di-(11Z)-octadecenoyl, 18:1(11Z)/18:1(11Z)) + H+ + octadecenoate (18:1(11Z))  (cytosol)
   Genes: CRv4_Au5.s1.g1020.t1 or CRv4_Au5.s1.g2116.t1 or CRv4_Au5.s14.g5292.t1 or CRv4_Au5.s14.g5372.t1 or CRv4_Au5.s2.g9351.t1 or CRv4_Au5.s3.g11014.t1 or CRv4_Au5.s5.g12039.t1 or CRv4_Au5.s6.g12901.t1 or CRv4_Au5.s7.g13939.t1 or CRv4_Au5.s27.g10015.t1

168. acyl-CoA: diacylglycerol acyltransferase (18:1(9Z)) (ACOADAGAT18111Z18111Z1819Z)
   1,2-Diacyl-sn-glycerol (1,2-di-(11Z)-octadecenoyl, 18:1(11Z)/18:1(11Z)) + (9Z)-octadecenoyl-coa => CoA + Triacylglycerol (18:1(11Z)/18:1(11Z)/18:1(9Z))  (cytosol)
   Genes: CRv4_Au5.s1.g1886.t1 or CRv4_Au5.s12.g4218.t1 or CRv4_Au5.s3.g11242.t1

169. triacylglycerol acylhydrolase (18:1(11Z)/18:1(11Z)/18:1(9Z)) (TAGAH18111Z18111Z1819Z)
   H2O + Triacylglycerol (18:1(11Z)/18:1(11Z)/18:1(9Z)) => 1,2-Diacyl-sn-glycerol (1,2-di-(11Z)-octadecenoyl, 18:1(11Z)/18:1(11Z)) + H+ + octadecenoate (18:1(9Z))  (cytosol)
   Genes: CRv4_Au5.s1.g1020.t1 or CRv4_Au5.s1.g2116.t1 or CRv4_Au5.s14.g5292.t1 or CRv4_Au5.s14.g5372.t1 or CRv4_Au5.s2.g9351.t1 or CRv4_Au5.s3.g11014.t1 or CRv4_Au5.s5.g12039.t1 or CRv4_Au5.s6.g12901.t1 or CRv4_Au5.s7.g13939.t1 or CRv4_Au5.s27.g10015.t1

170. acyl-CoA: diacylglycerol acyltransferase (18:3(5Z,9Z,12Z)) (ACOADAGAT18111Z18111Z1835Z9Z12Z)
   1,2-Diacyl-sn-glycerol (1,2-di-(11Z)-octadecenoyl, 18:1(11Z)/18:1(11Z)) + pinolenyl-coa => CoA + Triacylglycerol (18:1(11Z)/18:1(11Z)/18:3(5Z,9Z,12Z))  (cytosol)
   Genes: CRv4_Au5.s1.g1886.t1 or CRv4_Au5.s12.g4218.t1 or CRv4_Au5.s3.g11242.t1

171. triacylglycerol acylhydrolase (18:1(11Z)/18:1(11Z)/18:3(5Z,9Z,12Z)) (TAGAH18111Z18111Z1835Z9Z12Z)
   H2O + Triacylglycerol (18:1(11Z)/18:1(11Z)/18:3(5Z,9Z,12Z)) => 1,2-Diacyl-sn-glycerol (1,2-di-(11Z)-octadecenoyl, 18:1(11Z)/18:1(11Z)) + H+ + pinolenic acid (18:3(5Z,9Z,12Z))  (cytosol)
   Genes: CRv4_Au5.s1.g1020.t1 or CRv4_Au5.s1.g2116.t1 or CRv4_Au5.s14.g5292.t1 or CRv4_Au5.s14.g5372.t1 or CRv4_Au5.s2.g9351.t1 or CRv4_Au5.s3.g11014.t1 or CRv4_Au5.s5.g12039.t1 or CRv4_Au5.s6.g12901.t1 or CRv4_Au5.s7.g13939.t1 or CRv4_Au5.s27.g10015.t1

172. acyl-CoA: diacylglycerol acyltransferase (18:4(5Z,9Z,12Z,15Z)) (ACOADAGAT18111Z18111Z1845Z9Z12Z15Z)
   1,2-Diacyl-sn-glycerol (1,2-di-(11Z)-octadecenoyl, 18:1(11Z)/18:1(11Z)) + coniferonyl-coa => CoA + Triacylglycerol (18:1(11Z)/18:1(11Z)/18:4(5Z,9Z,12Z,15Z))  (cytosol)
   Genes: CRv4_Au5.s1.g1886.t1 or CRv4_Au5.s12.g4218.t1 or CRv4_Au5.s3.g11242.t1

173. triacylglycerol acylhydrolase (18:1(11Z)/18:1(11Z)/18:4(5Z,9Z,12Z,15Z)) (TAGAH18111Z18111Z1845Z9Z12Z15Z)
   H2O + Triacylglycerol (18:1(11Z)/18:1(11Z)/18:4(5Z,9Z,12Z,15Z)) => 1,2-Diacyl-sn-glycerol (1,2-di-(11Z)-octadecenoyl, 18:1(11Z)/18:1(11Z)) + coniferonic acid (18:4(5Z,9Z,12Z,15Z))  (cytosol)
   Genes: CRv4_Au5.s1.g1020.t1 or CRv4_Au5.s1.g2116.t1 or CRv4_Au5.s14.g5292.t1 or CRv4_Au5.s14.g5372.t1 or CRv4_Au5.s2.g9351.t1 or CRv4_Au5.s3.g11014.t1 or CRv4_Au5.s5.g12039.t1 or CRv4_Au5.s6.g12901.t1 or CRv4_Au5.s7.g13939.t1 or CRv4_Au5.s27.g10015.t1

174. betaine lipid synthase (3-amino-3-carboxypropyltransferase) (18:1(11Z)/18:1(11Z)) (ACPT18111Z18111Z)
   1,2-Diacyl-sn-glycerol (1,2-di-(11Z)-octadecenoyl, 18:1(11Z)/18:1(11Z)) + S-Adenosyl-L-methionine => 5-Methylthioadenosine + diacylglycerolhomoserine (18:1(11Z)/18:1(11Z)) + H+  (cytosol)
   Genes: CRv4_Au5.s7.g13919.t1

175. betaine lipid synthase (trimethylase) (18:1(11Z)/18:1(11Z)) (TM18111Z18111Z)
   3 S-Adenosyl-L-methionine + diacylglycerolhomoserine (18:1(11Z)/18:1(11Z)) => 3 S-Adenosyl-L-homocysteine + diacylglyceryl-N,N,N-trimethylhomoserine (18:1(11Z)/18:1(11Z)) + 3 H+  (cytosol)
   Genes: CRv4_Au5.s7.g13919.t1

176. 1,2-diacyl-sn-glycerol acylhydrolase (18:1(11Z)/18:1(11Z)) (DAGAH18111Z18111Z)
   1,2-Diacyl-sn-glycerol (1,2-di-(11Z)-octadecenoyl, 18:1(11Z)/18:1(11Z)) + H2O => H+ + 1-monoacylglycerol (18:1(11Z)) + octadecenoate (18:1(11Z))  (cytosol)
   Genes: CRv4_Au5.s1.g1020.t1 or CRv4_Au5.s1.g2116.t1 or CRv4_Au5.s14.g5292.t1 or CRv4_Au5.s14.g5372.t1 or CRv4_Au5.s2.g9351.t1 or CRv4_Au5.s3.g11014.t1 or CRv4_Au5.s5.g12039.t1 or CRv4_Au5.s6.g12901.t1 or CRv4_Au5.s7.g13939.t1 or CRv4_Au5.s27.g10015.t1

177. 1-acylglycerol acylhydrolase (18:1(11Z)) (MAGAH18111Z)
   H2O + 1-monoacylglycerol (18:1(11Z)) => Glycerol + H+ + octadecenoate (18:1(11Z))  (cytosol)
   Genes: CRv4_Au5.s1.g1537.t1 or CRv4_Au5.s1.g1743.t1

178. diacylglycerol kinase (18:1(11Z)/18:1(11Z)) (DAGK181)
   1,2-Diacyl-sn-glycerol (1,2-di-(11Z)-octadecenoyl, 18:1(11Z)/18:1(11Z)) + ATP => ADP + H+ + 1-(11Z)-octadecenoyl,2-(11Z)-octadecenoyl-sn-glycerol 3-phosphate  (cytosol)
   Genes: CRv4_Au5.s7.g13684.t1

179. phosphatidate phosphatase (18:1(11Z)/18:1(11Z)) (PAPA181)
   H2O + 1-(11Z)-octadecenoyl,2-(11Z)-octadecenoyl-sn-glycerol 3-phosphate => 1,2-Diacyl-sn-glycerol (1,2-di-(11Z)-octadecenoyl, 18:1(11Z)/18:1(11Z)) + Phosphate  (cytosol)

180. phospholipid: diacylglycerol acyltransferase (16:0) (PLDAGAT18111Z18111Z1601)
   1,2-Diacyl-sn-glycerol (1,2-di-(11Z)-octadecenoyl, 18:1(11Z)/18:1(11Z)) + 1-(11Z)-octadecenoyl,2-hexadecanoyl-sn-glycerol 3-phosphate => 1-octadec-11-enoyl-sn-glycerol 3-phosphate + Triacylglycerol (18:1(11Z)/18:1(11Z)/16:0)  (cytosol)
   Genes: CRv4_Au5.s2.g8928.t1

181. 1-octadec-11-enoyl-sn-glycerol 3-phosphate O-acyltransferase (n-C16:0) (CoA substrate) (AGPATCOA18111Z160)
   1-octadec-11-enoyl-sn-glycerol 3-phosphate + Palmitoyl-CoA (n-C16:0CoA) => CoA + 1-(11Z)-octadecenoyl,2-hexadecanoyl-sn-glycerol 3-phosphate  (cytosol)
   Genes: CRv4_Au5.s2.g9504.t1

182. phospholipid: diacylglycerol acyltransferase (16:0) (PLDAGAT16018111Z1601)
   1,2-Diacyl-sn-glycerol (1-hexadecanoyl,2-(11Z)-octadecenoyl, 16:0/18:1(11Z)) + 1-(11Z)-octadecenoyl,2-hexadecanoyl-sn-glycerol 3-phosphate => 1-octadec-11-enoyl-sn-glycerol 3-phosphate + Triacylglycerol (16:0/18:1(11Z)/16:0)  (cytosol)
   Genes: CRv4_Au5.s2.g8928.t1

183. 1-octadec-11-enoyl-sn-glycerol 3-phosphate O-acyltransferase ((11Z)-C18:1) (CoA substrate) (AGPATCOA18111Z18111Z)
   1-octadec-11-enoyl-sn-glycerol 3-phosphate + (11Z)-octadecenoyl-coa => CoA + 1-(11Z)-octadecenoyl,2-(11Z)-octadecenoyl-sn-glycerol 3-phosphate  (cytosol)
   Genes: CRv4_Au5.s2.g9504.t1

184. phospholipid: diacylglycerol acyltransferase (18:1(11Z)) (PLDAGAT16018111Z18111Z2)
   1,2-Diacyl-sn-glycerol (1-hexadecanoyl,2-(11Z)-octadecenoyl, 16:0/18:1(11Z)) + 1-(11Z)-octadecenoyl,2-(11Z)-octadecenoyl-sn-glycerol 3-phosphate => 1-octadec-11-enoyl-sn-glycerol 3-phosphate + Triacylglycerol (16:0/18:1(11Z)/18:1(11Z))  (cytosol)
   Genes: CRv4_Au5.s2.g8928.t1

185. 1-octadec-11-enoyl-sn-glycerol 3-phosphate O-acyltransferase ((9Z)-C18:1) (CoA substrate) (AGPATCOA18111Z1819Z)
   1-octadec-11-enoyl-sn-glycerol 3-phosphate + (9Z)-octadecenoyl-coa => CoA + 1-(11Z)-octadecenoyl,2-(9Z)-octadecenoyl-sn-glycerol 3-phosphate  (cytosol)
   Genes: CRv4_Au5.s2.g9504.t1

186. phosphatidate phosphatase (18:1(11Z)/18:1(9Z)) (PAPA18111Z1819Z)
   H2O + 1-(11Z)-octadecenoyl,2-(9Z)-octadecenoyl-sn-glycerol 3-phosphate => 1,2-Diacyl-sn-glycerol (1-(11Z)-octadecenoyl,2-(9Z)-octadecenoyl, 18:1(11Z)/18:1(9Z)) + Phosphate  (cytosol)

187. acyl-CoA: diacylglycerol acyltransferase (16:0) (ACOADAGAT18111Z1819Z160)
   1,2-Diacyl-sn-glycerol (1-(11Z)-octadecenoyl,2-(9Z)-octadecenoyl, 18:1(11Z)/18:1(9Z)) + Palmitoyl-CoA (n-C16:0CoA) => CoA + Triacylglycerol (18:1(11Z)/18:1(9Z)/16:0)  (cytosol)
   Genes: CRv4_Au5.s1.g1886.t1 or CRv4_Au5.s12.g4218.t1 or CRv4_Au5.s3.g11242.t1

188. triacylglycerol acylhydrolase (18:1(11Z)/18:1(9Z)/16:0) (TAGAH18111Z1819Z160)
   H2O + Triacylglycerol (18:1(11Z)/18:1(9Z)/16:0) => 1,2-Diacyl-sn-glycerol (1-(11Z)-octadecenoyl,2-(9Z)-octadecenoyl, 18:1(11Z)/18:1(9Z)) + H+ + Hexadecanoate (n-C16:0)  (cytosol)
   Genes: CRv4_Au5.s1.g1020.t1 or CRv4_Au5.s1.g2116.t1 or CRv4_Au5.s14.g5292.t1 or CRv4_Au5.s14.g5372.t1 or CRv4_Au5.s2.g9351.t1 or CRv4_Au5.s3.g11014.t1 or CRv4_Au5.s5.g12039.t1 or CRv4_Au5.s6.g12901.t1 or CRv4_Au5.s7.g13939.t1 or CRv4_Au5.s27.g10015.t1

189. acyl-CoA: diacylglycerol acyltransferase (18:0) (ACOADAGAT18111Z1819Z180)
   1,2-Diacyl-sn-glycerol (1-(11Z)-octadecenoyl,2-(9Z)-octadecenoyl, 18:1(11Z)/18:1(9Z)) + octadecanoyl-coa => CoA + Triacylglycerol (18:1(11Z)/18:1(9Z)/18:0)  (cytosol)
   Genes: CRv4_Au5.s1.g1886.t1 or CRv4_Au5.s12.g4218.t1 or CRv4_Au5.s3.g11242.t1

190. triacylglycerol acylhydrolase (18:1(11Z)/18:1(9Z)/18:0) (TAGAH18111Z1819Z180)
   H2O + Triacylglycerol (18:1(11Z)/18:1(9Z)/18:0) => 1,2-Diacyl-sn-glycerol (1-(11Z)-octadecenoyl,2-(9Z)-octadecenoyl, 18:1(11Z)/18:1(9Z)) + H+ + octadecanoate (n-C18:0)  (cytosol)
   Genes: CRv4_Au5.s1.g1020.t1 or CRv4_Au5.s1.g2116.t1 or CRv4_Au5.s14.g5292.t1 or CRv4_Au5.s14.g5372.t1 or CRv4_Au5.s2.g9351.t1 or CRv4_Au5.s3.g11014.t1 or CRv4_Au5.s5.g12039.t1 or CRv4_Au5.s6.g12901.t1 or CRv4_Au5.s7.g13939.t1 or CRv4_Au5.s27.g10015.t1

191. acyl-CoA: diacylglycerol acyltransferase (18:1(11Z)) (ACOADAGAT18111Z1819Z18111Z)
   1,2-Diacyl-sn-glycerol (1-(11Z)-octadecenoyl,2-(9Z)-octadecenoyl, 18:1(11Z)/18:1(9Z)) + (11Z)-octadecenoyl-coa => CoA + Triacylglycerol (18:1(11Z)/18:1(9Z)/18:1(11Z))  (cytosol)
   Genes: CRv4_Au5.s1.g1886.t1 or CRv4_Au5.s12.g4218.t1 or CRv4_Au5.s3.g11242.t1

192. triacylglycerol acylhydrolase (18:1(11Z)/18:1(9Z)/18:1(11Z)) (TAGAH18111Z1819Z18111Z)
   H2O + Triacylglycerol (18:1(11Z)/18:1(9Z)/18:1(11Z)) => 1,2-Diacyl-sn-glycerol (1-(11Z)-octadecenoyl,2-(9Z)-octadecenoyl, 18:1(11Z)/18:1(9Z)) + H+ + octadecenoate (18:1(11Z))  (cytosol)
   Genes: CRv4_Au5.s1.g1020.t1 or CRv4_Au5.s1.g2116.t1 or CRv4_Au5.s14.g5292.t1 or CRv4_Au5.s14.g5372.t1 or CRv4_Au5.s2.g9351.t1 or CRv4_Au5.s3.g11014.t1 or CRv4_Au5.s5.g12039.t1 or CRv4_Au5.s6.g12901.t1 or CRv4_Au5.s7.g13939.t1 or CRv4_Au5.s27.g10015.t1

193. acyl-CoA: diacylglycerol acyltransferase (18:1(9Z)) (ACOADAGAT18111Z1819Z1819Z)
   1,2-Diacyl-sn-glycerol (1-(11Z)-octadecenoyl,2-(9Z)-octadecenoyl, 18:1(11Z)/18:1(9Z)) + (9Z)-octadecenoyl-coa => CoA + Triacylglycerol (18:1(11Z)/18:1(9Z)/18:1(9Z))  (cytosol)
   Genes: CRv4_Au5.s1.g1886.t1 or CRv4_Au5.s12.g4218.t1 or CRv4_Au5.s3.g11242.t1

194. triacylglycerol acylhydrolase (18:1(11Z)/18:1(9Z)/18:1(9Z)) (TAGAH18111Z1819Z1819Z)
   H2O + Triacylglycerol (18:1(11Z)/18:1(9Z)/18:1(9Z)) => 1,2-Diacyl-sn-glycerol (1-(11Z)-octadecenoyl,2-(9Z)-octadecenoyl, 18:1(11Z)/18:1(9Z)) + H+ + octadecenoate (18:1(9Z))  (cytosol)
   Genes: CRv4_Au5.s1.g1020.t1 or CRv4_Au5.s1.g2116.t1 or CRv4_Au5.s14.g5292.t1 or CRv4_Au5.s14.g5372.t1 or CRv4_Au5.s2.g9351.t1 or CRv4_Au5.s3.g11014.t1 or CRv4_Au5.s5.g12039.t1 or CRv4_Au5.s6.g12901.t1 or CRv4_Au5.s7.g13939.t1 or CRv4_Au5.s27.g10015.t1

195. acyl-CoA: diacylglycerol acyltransferase (18:3(5Z,9Z,12Z)) (ACOADAGAT18111Z1819Z1835Z9Z12Z)
   1,2-Diacyl-sn-glycerol (1-(11Z)-octadecenoyl,2-(9Z)-octadecenoyl, 18:1(11Z)/18:1(9Z)) + pinolenyl-coa => CoA + Triacylglycerol (18:1(11Z)/18:1(9Z)/18:3(5Z,9Z,12Z))  (cytosol)
   Genes: CRv4_Au5.s1.g1886.t1 or CRv4_Au5.s12.g4218.t1 or CRv4_Au5.s3.g11242.t1

196. triacylglycerol acylhydrolase (18:1(11Z)/18:1(9Z)/18:3(5Z,9Z,12Z)) (TAGAH18111Z1819Z1835Z9Z12Z)
   H2O + Triacylglycerol (18:1(11Z)/18:1(9Z)/18:3(5Z,9Z,12Z)) => 1,2-Diacyl-sn-glycerol (1-(11Z)-octadecenoyl,2-(9Z)-octadecenoyl, 18:1(11Z)/18:1(9Z)) + H+ + pinolenic acid (18:3(5Z,9Z,12Z))  (cytosol)
   Genes: CRv4_Au5.s1.g1020.t1 or CRv4_Au5.s1.g2116.t1 or CRv4_Au5.s14.g5292.t1 or CRv4_Au5.s14.g5372.t1 or CRv4_Au5.s2.g9351.t1 or CRv4_Au5.s3.g11014.t1 or CRv4_Au5.s5.g12039.t1 or CRv4_Au5.s6.g12901.t1 or CRv4_Au5.s7.g13939.t1 or CRv4_Au5.s27.g10015.t1

197. acyl-CoA: diacylglycerol acyltransferase (18:4(5Z,9Z,12Z,15Z)) (ACOADAGAT18111Z1819Z1845Z9Z12Z15Z)
   1,2-Diacyl-sn-glycerol (1-(11Z)-octadecenoyl,2-(9Z)-octadecenoyl, 18:1(11Z)/18:1(9Z)) + coniferonyl-coa => CoA + Triacylglycerol (18:1(11Z)/18:1(9Z)/18:4(5Z,9Z,12Z,15Z))  (cytosol)
   Genes: CRv4_Au5.s1.g1886.t1 or CRv4_Au5.s12.g4218.t1 or CRv4_Au5.s3.g11242.t1

198. triacylglycerol acylhydrolase (18:1(11Z)/18:1(9Z)/18:4(5Z,9Z,12Z,15Z)) (TAGAH18111Z1819Z1845Z9Z12Z15Z)
   H2O + Triacylglycerol (18:1(11Z)/18:1(9Z)/18:4(5Z,9Z,12Z,15Z)) => 1,2-Diacyl-sn-glycerol (1-(11Z)-octadecenoyl,2-(9Z)-octadecenoyl, 18:1(11Z)/18:1(9Z)) + coniferonic acid (18:4(5Z,9Z,12Z,15Z))  (cytosol)
   Genes: CRv4_Au5.s1.g1020.t1 or CRv4_Au5.s1.g2116.t1 or CRv4_Au5.s14.g5292.t1 or CRv4_Au5.s14.g5372.t1 or CRv4_Au5.s2.g9351.t1 or CRv4_Au5.s3.g11014.t1 or CRv4_Au5.s5.g12039.t1 or CRv4_Au5.s6.g12901.t1 or CRv4_Au5.s7.g13939.t1 or CRv4_Au5.s27.g10015.t1

199. betaine lipid synthase (3-amino-3-carboxypropyltransferase) (18:1(11Z)/18:1(9Z)) (ACPT18111Z1819Z)
   1,2-Diacyl-sn-glycerol (1-(11Z)-octadecenoyl,2-(9Z)-octadecenoyl, 18:1(11Z)/18:1(9Z)) + S-Adenosyl-L-methionine => 5-Methylthioadenosine + diacylglycerolhomoserine (18:1(11Z)/18:1(9Z)) + H+  (cytosol)
   Genes: CRv4_Au5.s7.g13919.t1

200. betaine lipid synthase (trimethylase) (18:1(11Z)/18:1(9Z)) (TM18111Z1819Z)
   3 S-Adenosyl-L-methionine + diacylglycerolhomoserine (18:1(11Z)/18:1(9Z)) => 3 S-Adenosyl-L-homocysteine + diacylglyceryl-N,N,N-trimethylhomoserine (18:1(11Z)/18:1(9Z)) + 3 H+  (cytosol)
   Genes: CRv4_Au5.s7.g13919.t1

201. oleate desaturase (18:1(11Z)/18:2(9Z,12Z)) (DGTS) (DGTSDS18111Z1829Z12Z)
   diacylglyceryl-N,N,N-trimethylhomoserine (18:1(11Z)/18:1(9Z)) + 2 NADH + O2 => diacylglyceryl-N,N,N-trimethylhomoserine (18:1(11Z)/18:2(9Z,12Z)) + 2 H2O + 2 NAD+  (cytosol)
   Genes: CRv4_Au5.s13.g4859.t1 or CRv4_Au5.s13.g4871.t1 or CRv4_Au5.s17.g7267.t1

202. delta5 desaturase (18:1(11Z)/18:3(5Z,9Z,12Z)) (DGTS) (DGTSD5DS18111Z1835Z9Z12Z)
   diacylglyceryl-N,N,N-trimethylhomoserine (18:1(11Z)/18:2(9Z,12Z)) + 2 NADH + O2 => diacylglyceryl-N,N,N-trimethylhomoserine (18:1(11Z)/18:3(5Z,9Z,12Z)) + 2 H2O + 2 NAD+  (cytosol)
   Genes: CRv4_Au5.s10.g712.t1 or CRv4_Au5.s13.g4871.t1 or CRv4_Au5.s17.g7267.t1

203. linoleate desaturase (18:1(11Z)/18:4(5Z,9Z,12Z,15Z)) (DGTS) (DGTSDS18111Z1845Z9Z12Z15Z)
   diacylglyceryl-N,N,N-trimethylhomoserine (18:1(11Z)/18:3(5Z,9Z,12Z)) + 2 NADH + O2 => diacylglyceryl-N,N,N-trimethylhomoserine (18:1(11Z)/18:4(5Z,9Z,12Z,15Z)) + 2 H2O + 2 NAD+  (cytosol)
   Genes: CRv4_Au5.s1.g1717.t1 or CRv4_Au5.s1.g1718.t1 or CRv4_Au5.s1.g1719.t1 or CRv4_Au5.s13.g4871.t1 or CRv4_Au5.s17.g7267.t1

204. 1,2-diacyl-sn-glycerol acylhydrolase (18:1(11Z)/18:1(9Z)) (DAGAH18111Z1819Z)
   1,2-Diacyl-sn-glycerol (1-(11Z)-octadecenoyl,2-(9Z)-octadecenoyl, 18:1(11Z)/18:1(9Z)) + H2O => H+ + 1-monoacylglycerol (18:1(11Z)) + octadecenoate (18:1(9Z))  (cytosol)
   Genes: CRv4_Au5.s1.g1020.t1 or CRv4_Au5.s1.g2116.t1 or CRv4_Au5.s14.g5292.t1 or CRv4_Au5.s14.g5372.t1 or CRv4_Au5.s2.g9351.t1 or CRv4_Au5.s3.g11014.t1 or CRv4_Au5.s5.g12039.t1 or CRv4_Au5.s6.g12901.t1 or CRv4_Au5.s7.g13939.t1 or CRv4_Au5.s27.g10015.t1

205. diacylglycerol kinase (18:1(11Z)/18:1(9Z)) (DAGK18111Z1819Z)
   1,2-Diacyl-sn-glycerol (1-(11Z)-octadecenoyl,2-(9Z)-octadecenoyl, 18:1(11Z)/18:1(9Z)) + ATP => ADP + H+ + 1-(11Z)-octadecenoyl,2-(9Z)-octadecenoyl-sn-glycerol 3-phosphate  (cytosol)
   Genes: CRv4_Au5.s7.g13684.t1

206. phospholipid: diacylglycerol acyltransferase (18:1(9Z)) (PLDAGAT16018111Z1819Z3)
   1,2-Diacyl-sn-glycerol (1-hexadecanoyl,2-(11Z)-octadecenoyl, 16:0/18:1(11Z)) + 1-(11Z)-octadecenoyl,2-(9Z)-octadecenoyl-sn-glycerol 3-phosphate => 1-octadec-11-enoyl-sn-glycerol 3-phosphate + Triacylglycerol (16:0/18:1(11Z)/18:1(9Z))  (cytosol)
   Genes: CRv4_Au5.s2.g8928.t1

207. phospholipid: diacylglycerol acyltransferase (18:1(9Z)) (PLDAGAT1601819Z1819Z3)
   1,2-Diacyl-sn-glycerol (1-hexadecanoyl,2-(9Z)-octadecenoyl, 16:0/18:1(9Z)) + 1-(11Z)-octadecenoyl,2-(9Z)-octadecenoyl-sn-glycerol 3-phosphate => 1-octadec-11-enoyl-sn-glycerol 3-phosphate + Triacylglycerol (16:0/18:1(9Z)/18:1(9Z))  (cytosol)
   Genes: CRv4_Au5.s2.g8928.t1

208. phospholipid: diacylglycerol acyltransferase (18:1(9Z)) (PLDAGAT1801819Z1819Z3)
   1,2-Diacyl-sn-glycerol (1-octadecanoyl,2-(9Z)-octadecenoyl, 18:0/18:1(9Z)) + 1-(11Z)-octadecenoyl,2-(9Z)-octadecenoyl-sn-glycerol 3-phosphate => 1-octadec-11-enoyl-sn-glycerol 3-phosphate + Triacylglycerol (18:0/18:1(9Z)/18:1(9Z))  (cytosol)
   Genes: CRv4_Au5.s2.g8928.t1

209. phospholipid: diacylglycerol acyltransferase (18:1(9Z)) (PLDAGAT18111Z18111Z1819Z3)
   1,2-Diacyl-sn-glycerol (1,2-di-(11Z)-octadecenoyl, 18:1(11Z)/18:1(11Z)) + 1-(11Z)-octadecenoyl,2-(9Z)-octadecenoyl-sn-glycerol 3-phosphate => 1-octadec-11-enoyl-sn-glycerol 3-phosphate + Triacylglycerol (18:1(11Z)/18:1(11Z)/18:1(9Z))  (cytosol)
   Genes: CRv4_Au5.s2.g8928.t1

210. phospholipid: diacylglycerol acyltransferase (18:1(9Z)) (PLDAGAT18111Z1819Z1819Z3)
   1,2-Diacyl-sn-glycerol (1-(11Z)-octadecenoyl,2-(9Z)-octadecenoyl, 18:1(11Z)/18:1(9Z)) + 1-(11Z)-octadecenoyl,2-(9Z)-octadecenoyl-sn-glycerol 3-phosphate => 1-octadec-11-enoyl-sn-glycerol 3-phosphate + Triacylglycerol (18:1(11Z)/18:1(9Z)/18:1(9Z))  (cytosol)
   Genes: CRv4_Au5.s2.g8928.t1

211. phospholipid: diacylglycerol acyltransferase (18:1(9Z)) (PLDAGAT1819Z18111Z1819Z3)
   1,2-Diacyl-sn-glycerol (1-(9Z)-octadecenoyl,2-(11Z)-octadecenoyl, 18:1(9Z)/18:1(11Z)) + 1-(11Z)-octadecenoyl,2-(9Z)-octadecenoyl-sn-glycerol 3-phosphate => 1-octadec-11-enoyl-sn-glycerol 3-phosphate + Triacylglycerol (18:1(9Z)/18:1(11Z)/18:1(9Z))  (cytosol)
   Genes: CRv4_Au5.s2.g8928.t1

212. triacylglycerol acylhydrolase (18:1(9Z)/18:1(11Z)/18:1(9Z)) (TAGAH1819Z18111Z1819Z)
   H2O + Triacylglycerol (18:1(9Z)/18:1(11Z)/18:1(9Z)) => 1,2-Diacyl-sn-glycerol (1-(9Z)-octadecenoyl,2-(11Z)-octadecenoyl, 18:1(9Z)/18:1(11Z)) + H+ + octadecenoate (18:1(9Z))  (cytosol)
   Genes: CRv4_Au5.s1.g1020.t1 or CRv4_Au5.s1.g2116.t1 or CRv4_Au5.s14.g5292.t1 or CRv4_Au5.s14.g5372.t1 or CRv4_Au5.s2.g9351.t1 or CRv4_Au5.s3.g11014.t1 or CRv4_Au5.s5.g12039.t1 or CRv4_Au5.s6.g12901.t1 or CRv4_Au5.s7.g13939.t1 or CRv4_Au5.s27.g10015.t1

213. acyl-CoA: diacylglycerol acyltransferase (16:0) (ACOADAGAT1819Z18111Z160)
   1,2-Diacyl-sn-glycerol (1-(9Z)-octadecenoyl,2-(11Z)-octadecenoyl, 18:1(9Z)/18:1(11Z)) + Palmitoyl-CoA (n-C16:0CoA) => CoA + Triacylglycerol (18:1(9Z)/18:1(11Z)/16:0)  (cytosol)
   Genes: CRv4_Au5.s1.g1886.t1 or CRv4_Au5.s12.g4218.t1 or CRv4_Au5.s3.g11242.t1

214. triacylglycerol acylhydrolase (18:1(9Z)/18:1(11Z)/16:0) (TAGAH1819Z18111Z160)
   H2O + Triacylglycerol (18:1(9Z)/18:1(11Z)/16:0) => 1,2-Diacyl-sn-glycerol (1-(9Z)-octadecenoyl,2-(11Z)-octadecenoyl, 18:1(9Z)/18:1(11Z)) + H+ + Hexadecanoate (n-C16:0)  (cytosol)
   Genes: CRv4_Au5.s1.g1020.t1 or CRv4_Au5.s1.g2116.t1 or CRv4_Au5.s14.g5292.t1 or CRv4_Au5.s14.g5372.t1 or CRv4_Au5.s2.g9351.t1 or CRv4_Au5.s3.g11014.t1 or CRv4_Au5.s5.g12039.t1 or CRv4_Au5.s6.g12901.t1 or CRv4_Au5.s7.g13939.t1 or CRv4_Au5.s27.g10015.t1

215. acyl-CoA: diacylglycerol acyltransferase (18:0) (ACOADAGAT1819Z18111Z180)
   1,2-Diacyl-sn-glycerol (1-(9Z)-octadecenoyl,2-(11Z)-octadecenoyl, 18:1(9Z)/18:1(11Z)) + octadecanoyl-coa => CoA + Triacylglycerol (18:1(9Z)/18:1(11Z)/18:0)  (cytosol)
   Genes: CRv4_Au5.s1.g1886.t1 or CRv4_Au5.s12.g4218.t1 or CRv4_Au5.s3.g11242.t1

216. triacylglycerol acylhydrolase (18:1(9Z)/18:1(11Z)/18:0) (TAGAH1819Z18111Z180)
   H2O + Triacylglycerol (18:1(9Z)/18:1(11Z)/18:0) => 1,2-Diacyl-sn-glycerol (1-(9Z)-octadecenoyl,2-(11Z)-octadecenoyl, 18:1(9Z)/18:1(11Z)) + H+ + octadecanoate (n-C18:0)  (cytosol)
   Genes: CRv4_Au5.s1.g1020.t1 or CRv4_Au5.s1.g2116.t1 or CRv4_Au5.s14.g5292.t1 or CRv4_Au5.s14.g5372.t1 or CRv4_Au5.s2.g9351.t1 or CRv4_Au5.s3.g11014.t1 or CRv4_Au5.s5.g12039.t1 or CRv4_Au5.s6.g12901.t1 or CRv4_Au5.s7.g13939.t1 or CRv4_Au5.s27.g10015.t1

217. acyl-CoA: diacylglycerol acyltransferase (18:1(11Z)) (ACOADAGAT1819Z18111Z18111Z)
   1,2-Diacyl-sn-glycerol (1-(9Z)-octadecenoyl,2-(11Z)-octadecenoyl, 18:1(9Z)/18:1(11Z)) + (11Z)-octadecenoyl-coa => CoA + Triacylglycerol (18:1(9Z)/18:1(11Z)/18:1(11Z))  (cytosol)
   Genes: CRv4_Au5.s1.g1886.t1 or CRv4_Au5.s12.g4218.t1 or CRv4_Au5.s3.g11242.t1

218. triacylglycerol acylhydrolase (18:1(9Z)/18:1(11Z)/18:1(11Z)) (TAGAH1819Z18111Z18111Z)
   H2O + Triacylglycerol (18:1(9Z)/18:1(11Z)/18:1(11Z)) => 1,2-Diacyl-sn-glycerol (1-(9Z)-octadecenoyl,2-(11Z)-octadecenoyl, 18:1(9Z)/18:1(11Z)) + H+ + octadecenoate (18:1(11Z))  (cytosol)
   Genes: CRv4_Au5.s1.g1020.t1 or CRv4_Au5.s1.g2116.t1 or CRv4_Au5.s14.g5292.t1 or CRv4_Au5.s14.g5372.t1 or CRv4_Au5.s2.g9351.t1 or CRv4_Au5.s3.g11014.t1 or CRv4_Au5.s5.g12039.t1 or CRv4_Au5.s6.g12901.t1 or CRv4_Au5.s7.g13939.t1 or CRv4_Au5.s27.g10015.t1

219. acyl-CoA: diacylglycerol acyltransferase (18:1(9Z)) (ACOADAGAT1819Z18111Z1819Z)
   1,2-Diacyl-sn-glycerol (1-(9Z)-octadecenoyl,2-(11Z)-octadecenoyl, 18:1(9Z)/18:1(11Z)) + (9Z)-octadecenoyl-coa => CoA + Triacylglycerol (18:1(9Z)/18:1(11Z)/18:1(9Z))  (cytosol)
   Genes: CRv4_Au5.s1.g1886.t1 or CRv4_Au5.s12.g4218.t1 or CRv4_Au5.s3.g11242.t1

220. acyl-CoA: diacylglycerol acyltransferase (18:3(5Z,9Z,12Z)) (ACOADAGAT1819Z18111Z1835Z9Z12Z)
   1,2-Diacyl-sn-glycerol (1-(9Z)-octadecenoyl,2-(11Z)-octadecenoyl, 18:1(9Z)/18:1(11Z)) + pinolenyl-coa => CoA + Triacylglycerol (18:1(9Z)/18:1(11Z)/18:3(5Z,9Z,12Z))  (cytosol)
   Genes: CRv4_Au5.s1.g1886.t1 or CRv4_Au5.s12.g4218.t1 or CRv4_Au5.s3.g11242.t1

221. triacylglycerol acylhydrolase (18:1(9Z)/18:1(11Z)/18:3(5Z,9Z,12Z)) (TAGAH1819Z18111Z1835Z9Z12Z)
   H2O + Triacylglycerol (18:1(9Z)/18:1(11Z)/18:3(5Z,9Z,12Z)) => 1,2-Diacyl-sn-glycerol (1-(9Z)-octadecenoyl,2-(11Z)-octadecenoyl, 18:1(9Z)/18:1(11Z)) + H+ + pinolenic acid (18:3(5Z,9Z,12Z))  (cytosol)
   Genes: CRv4_Au5.s1.g1020.t1 or CRv4_Au5.s1.g2116.t1 or CRv4_Au5.s14.g5292.t1 or CRv4_Au5.s14.g5372.t1 or CRv4_Au5.s2.g9351.t1 or CRv4_Au5.s3.g11014.t1 or CRv4_Au5.s5.g12039.t1 or CRv4_Au5.s6.g12901.t1 or CRv4_Au5.s7.g13939.t1 or CRv4_Au5.s27.g10015.t1

222. acyl-CoA: diacylglycerol acyltransferase (18:4(5Z,9Z,12Z,15Z)) (ACOADAGAT1819Z18111Z1845Z9Z12Z15Z)
   1,2-Diacyl-sn-glycerol (1-(9Z)-octadecenoyl,2-(11Z)-octadecenoyl, 18:1(9Z)/18:1(11Z)) + coniferonyl-coa => CoA + Triacylglycerol (18:1(9Z)/18:1(11Z)/18:4(5Z,9Z,12Z,15Z))  (cytosol)
   Genes: CRv4_Au5.s1.g1886.t1 or CRv4_Au5.s12.g4218.t1 or CRv4_Au5.s3.g11242.t1

223. triacylglycerol acylhydrolase (18:1(9Z)/18:1(11Z)/18:4(5Z,9Z,12Z,15Z)) (TAGAH1819Z18111Z1845Z9Z12Z15Z)
   H2O + Triacylglycerol (18:1(9Z)/18:1(11Z)/18:4(5Z,9Z,12Z,15Z)) => 1,2-Diacyl-sn-glycerol (1-(9Z)-octadecenoyl,2-(11Z)-octadecenoyl, 18:1(9Z)/18:1(11Z)) + coniferonic acid (18:4(5Z,9Z,12Z,15Z))  (cytosol)
   Genes: CRv4_Au5.s1.g1020.t1 or CRv4_Au5.s1.g2116.t1 or CRv4_Au5.s14.g5292.t1 or CRv4_Au5.s14.g5372.t1 or CRv4_Au5.s2.g9351.t1 or CRv4_Au5.s3.g11014.t1 or CRv4_Au5.s5.g12039.t1 or CRv4_Au5.s6.g12901.t1 or CRv4_Au5.s7.g13939.t1 or CRv4_Au5.s27.g10015.t1

224. betaine lipid synthase (3-amino-3-carboxypropyltransferase) (18:1(9Z)/18:1(11Z)) (ACPT1819Z18111Z)
   1,2-Diacyl-sn-glycerol (1-(9Z)-octadecenoyl,2-(11Z)-octadecenoyl, 18:1(9Z)/18:1(11Z)) + S-Adenosyl-L-methionine => 5-Methylthioadenosine + diacylglycerolhomoserine (18:1(9Z)/18:1(11Z)) + H+  (cytosol)
   Genes: CRv4_Au5.s7.g13919.t1

225. betaine lipid synthase (trimethylase) (18:1(9Z)/18:1(11Z)) (TM1819Z18111Z)
   3 S-Adenosyl-L-methionine + diacylglycerolhomoserine (18:1(9Z)/18:1(11Z)) => 3 S-Adenosyl-L-homocysteine + diacylglyceryl-N,N,N-trimethylhomoserine (18:1(9Z)/18:1(11Z)) + 3 H+  (cytosol)
   Genes: CRv4_Au5.s7.g13919.t1

226. oleate desaturase (18:2(9Z,12Z)/18:1(11Z)) (DGTSDS1829Z12Z18111Z)
   diacylglyceryl-N,N,N-trimethylhomoserine (18:1(9Z)/18:1(11Z)) + 2 NADH + O2 => diacylglyceryl-N,N,N-trimethylhomoserine (18:2(9Z,12Z)/18:1(11Z)) + 2 H2O + 2 NAD+  (cytosol)
   Genes: CRv4_Au5.s13.g4859.t1 or CRv4_Au5.s13.g4871.t1 or CRv4_Au5.s17.g7267.t1

227. linoleate desaturase (18:3(9Z,12Z,15Z)/18:1(11Z)) (DGTSDS1839Z12Z15Z18111Z)
   diacylglyceryl-N,N,N-trimethylhomoserine (18:2(9Z,12Z)/18:1(11Z)) + 2 NADH + O2 => diacylglyceryl-N,N,N-trimethylhomoserine (18:3(9Z,12Z,15Z)/18:1(11Z)) + 2 H2O + 2 NAD+  (cytosol)
   Genes: CRv4_Au5.s1.g1717.t1 or CRv4_Au5.s1.g1718.t1 or CRv4_Au5.s1.g1719.t1 or CRv4_Au5.s13.g4871.t1 or CRv4_Au5.s17.g7267.t1

228. 1,2-diacyl-sn-glycerol acylhydrolase (18:1(9Z)/18:1(11Z)) (DAGAH1819Z18111Z)
   1,2-Diacyl-sn-glycerol (1-(9Z)-octadecenoyl,2-(11Z)-octadecenoyl, 18:1(9Z)/18:1(11Z)) + H2O => H+ + 1-monoacylglycerol (18:1(9Z)) + octadecenoate (18:1(11Z))  (cytosol)
   Genes: CRv4_Au5.s1.g1020.t1 or CRv4_Au5.s1.g2116.t1 or CRv4_Au5.s14.g5292.t1 or CRv4_Au5.s14.g5372.t1 or CRv4_Au5.s2.g9351.t1 or CRv4_Au5.s3.g11014.t1 or CRv4_Au5.s5.g12039.t1 or CRv4_Au5.s6.g12901.t1 or CRv4_Au5.s7.g13939.t1 or CRv4_Au5.s27.g10015.t1

229. 1-acylglycerol acylhydrolase (18:1(9Z)) (MAGAH1819Z)
   H2O + 1-monoacylglycerol (18:1(9Z)) => Glycerol + H+ + octadecenoate (18:1(9Z))  (cytosol)
   Genes: CRv4_Au5.s1.g1537.t1 or CRv4_Au5.s1.g1743.t1

230. diacylglycerol kinase (18:1(9Z)/18:1(11Z)) (DAGK1819Z18111Z)
   1,2-Diacyl-sn-glycerol (1-(9Z)-octadecenoyl,2-(11Z)-octadecenoyl, 18:1(9Z)/18:1(11Z)) + ATP => ADP + H+ + 1-(9Z)-octadecenoyl,2-(11Z)-octadecenoyl-sn-glycerol 3-phosphate  (cytosol)
   Genes: CRv4_Au5.s7.g13684.t1

231. phosphatidate phosphatase (18:1(9Z)/18:1(11Z)) (PAPA1819Z18111Z)
   H2O + 1-(9Z)-octadecenoyl,2-(11Z)-octadecenoyl-sn-glycerol 3-phosphate => 1,2-Diacyl-sn-glycerol (1-(9Z)-octadecenoyl,2-(11Z)-octadecenoyl, 18:1(9Z)/18:1(11Z)) + Phosphate  (cytosol)

232. phospholipid: diacylglycerol acyltransferase (16:0) (PLDAGAT1819Z18111Z1601)
   1,2-Diacyl-sn-glycerol (1-(9Z)-octadecenoyl,2-(11Z)-octadecenoyl, 18:1(9Z)/18:1(11Z)) + 1-(11Z)-octadecenoyl,2-hexadecanoyl-sn-glycerol 3-phosphate => 1-octadec-11-enoyl-sn-glycerol 3-phosphate + Triacylglycerol (18:1(9Z)/18:1(11Z)/16:0)  (cytosol)
   Genes: CRv4_Au5.s2.g8928.t1

233. phospholipid: diacylglycerol acyltransferase (16:0) (PLDAGAT1819Z18111Z1602)
   1,2-Diacyl-sn-glycerol (1-(9Z)-octadecenoyl,2-(11Z)-octadecenoyl, 18:1(9Z)/18:1(11Z)) + 1-(9Z)-octadecenoyl,2-hexadecanoyl-sn-glycerol 3-phosphate => 1-octadec-9-enoyl-sn-glycerol 3-phosphate + Triacylglycerol (18:1(9Z)/18:1(11Z)/16:0)  (cytosol)
   Genes: CRv4_Au5.s2.g8928.t1

234. 1-octadec-9-enoyl-sn-glycerol 3-phosphateO-acyltransferase (n-C16:0) (CoA substrate) (AGPATCOA1819Z160)
   1-octadec-9-enoyl-sn-glycerol 3-phosphate + Palmitoyl-CoA (n-C16:0CoA) => CoA + 1-(9Z)-octadecenoyl,2-hexadecanoyl-sn-glycerol 3-phosphate  (cytosol)
   Genes: CRv4_Au5.s2.g9504.t1

235. phospholipid: diacylglycerol acyltransferase (16:0) (PLDAGAT16018111Z1602)
   1,2-Diacyl-sn-glycerol (1-hexadecanoyl,2-(11Z)-octadecenoyl, 16:0/18:1(11Z)) + 1-(9Z)-octadecenoyl,2-hexadecanoyl-sn-glycerol 3-phosphate => 1-octadec-9-enoyl-sn-glycerol 3-phosphate + Triacylglycerol (16:0/18:1(11Z)/16:0)  (cytosol)
   Genes: CRv4_Au5.s2.g8928.t1

236. 1-octadec-9-enoyl-sn-glycerol 3-phosphateO-acyltransferase ((11Z)-C18:1) (CoA substrate) (AGPATCOA1819Z18111Z)
   1-octadec-9-enoyl-sn-glycerol 3-phosphate + (11Z)-octadecenoyl-coa => CoA + 1-(9Z)-octadecenoyl,2-(11Z)-octadecenoyl-sn-glycerol 3-phosphate  (cytosol)
   Genes: CRv4_Au5.s2.g9504.t1

237. phospholipid: diacylglycerol acyltransferase (18:1(11Z)) (PLDAGAT16018111Z18111Z3)
   1,2-Diacyl-sn-glycerol (1-hexadecanoyl,2-(11Z)-octadecenoyl, 16:0/18:1(11Z)) + 1-(9Z)-octadecenoyl,2-(11Z)-octadecenoyl-sn-glycerol 3-phosphate => 1-octadec-9-enoyl-sn-glycerol 3-phosphate + Triacylglycerol (16:0/18:1(11Z)/18:1(11Z))  (cytosol)
   Genes: CRv4_Au5.s2.g8928.t1

238. 1-octadec-9-enoyl-sn-glycerol 3-phosphateO-acyltransferase ((9Z)-C18:1) (CoA substrate) (AGPATCOA1819Z1819Z)
   1-octadec-9-enoyl-sn-glycerol 3-phosphate + (9Z)-octadecenoyl-coa => CoA + 1,2-di-(9Z)-octadecenoyl-sn-glycerol 3-phosphate  (cytosol)
   Genes: CRv4_Au5.s2.g9504.t1

239. phosphatidate phosphatase (18:1(9Z)/18:1(9Z)) (PAPA1819Z1819Z)
   H2O + 1,2-di-(9Z)-octadecenoyl-sn-glycerol 3-phosphate => 1,2-Diacyl-sn-glycerol (1,2-di-(9Z)-octadecenoyl, 18:1(9Z)/18:1(9Z)) + Phosphate  (cytosol)

240. acyl-CoA: diacylglycerol acyltransferase (16:0) (ACOADAGAT1819Z1819Z160)
   1,2-Diacyl-sn-glycerol (1,2-di-(9Z)-octadecenoyl, 18:1(9Z)/18:1(9Z)) + Palmitoyl-CoA (n-C16:0CoA) => CoA + Triacylglycerol (18:1(9Z)/18:1(9Z)/16:0)  (cytosol)
   Genes: CRv4_Au5.s1.g1886.t1 or CRv4_Au5.s12.g4218.t1 or CRv4_Au5.s3.g11242.t1

241. triacylglycerol acylhydrolase (18:1(9Z)/18:1(9Z)/16:0) (TAGAH1819Z1819Z160)
   H2O + Triacylglycerol (18:1(9Z)/18:1(9Z)/16:0) => 1,2-Diacyl-sn-glycerol (1,2-di-(9Z)-octadecenoyl, 18:1(9Z)/18:1(9Z)) + H+ + Hexadecanoate (n-C16:0)  (cytosol)
   Genes: CRv4_Au5.s1.g1020.t1 or CRv4_Au5.s1.g2116.t1 or CRv4_Au5.s14.g5292.t1 or CRv4_Au5.s14.g5372.t1 or CRv4_Au5.s2.g9351.t1 or CRv4_Au5.s3.g11014.t1 or CRv4_Au5.s5.g12039.t1 or CRv4_Au5.s6.g12901.t1 or CRv4_Au5.s7.g13939.t1 or CRv4_Au5.s27.g10015.t1

242. acyl-CoA: diacylglycerol acyltransferase (18:0) (ACOADAGAT1819Z1819Z180)
   1,2-Diacyl-sn-glycerol (1,2-di-(9Z)-octadecenoyl, 18:1(9Z)/18:1(9Z)) + octadecanoyl-coa => CoA + Triacylglycerol (18:1(9Z)/18:1(9Z)/18:0)  (cytosol)
   Genes: CRv4_Au5.s1.g1886.t1 or CRv4_Au5.s12.g4218.t1 or CRv4_Au5.s3.g11242.t1

243. triacylglycerol acylhydrolase (18:1(9Z)/18:1(9Z)/18:0) (TAGAH1819Z1819Z180)
   H2O + Triacylglycerol (18:1(9Z)/18:1(9Z)/18:0) => 1,2-Diacyl-sn-glycerol (1,2-di-(9Z)-octadecenoyl, 18:1(9Z)/18:1(9Z)) + H+ + octadecanoate (n-C18:0)  (cytosol)
   Genes: CRv4_Au5.s1.g1020.t1 or CRv4_Au5.s1.g2116.t1 or CRv4_Au5.s14.g5292.t1 or CRv4_Au5.s14.g5372.t1 or CRv4_Au5.s2.g9351.t1 or CRv4_Au5.s3.g11014.t1 or CRv4_Au5.s5.g12039.t1 or CRv4_Au5.s6.g12901.t1 or CRv4_Au5.s7.g13939.t1 or CRv4_Au5.s27.g10015.t1

244. acyl-CoA: diacylglycerol acyltransferase (18:1(11Z)) (ACOADAGAT1819Z1819Z18111Z)
   1,2-Diacyl-sn-glycerol (1,2-di-(9Z)-octadecenoyl, 18:1(9Z)/18:1(9Z)) + (11Z)-octadecenoyl-coa => CoA + Triacylglycerol (18:1(9Z)/18:1(9Z)/18:1(11Z))  (cytosol)
   Genes: CRv4_Au5.s1.g1886.t1 or CRv4_Au5.s12.g4218.t1 or CRv4_Au5.s3.g11242.t1

245. triacylglycerol acylhydrolase (18:1(9Z)/18:1(9Z)/18:1(11Z)) (TAGAH1819Z1819Z18111Z)
   H2O + Triacylglycerol (18:1(9Z)/18:1(9Z)/18:1(11Z)) => 1,2-Diacyl-sn-glycerol (1,2-di-(9Z)-octadecenoyl, 18:1(9Z)/18:1(9Z)) + H+ + octadecenoate (18:1(11Z))  (cytosol)
   Genes: CRv4_Au5.s1.g1020.t1 or CRv4_Au5.s1.g2116.t1 or CRv4_Au5.s14.g5292.t1 or CRv4_Au5.s14.g5372.t1 or CRv4_Au5.s2.g9351.t1 or CRv4_Au5.s3.g11014.t1 or CRv4_Au5.s5.g12039.t1 or CRv4_Au5.s6.g12901.t1 or CRv4_Au5.s7.g13939.t1 or CRv4_Au5.s27.g10015.t1

246. acyl-CoA: diacylglycerol acyltransferase (18:1(9Z)) (ACOADAGAT1819Z1819Z1819Z)
   1,2-Diacyl-sn-glycerol (1,2-di-(9Z)-octadecenoyl, 18:1(9Z)/18:1(9Z)) + (9Z)-octadecenoyl-coa => CoA + Triacylglycerol (18:1(9Z)/18:1(9Z)/18:1(9Z))  (cytosol)
   Genes: CRv4_Au5.s1.g1886.t1 or CRv4_Au5.s12.g4218.t1 or CRv4_Au5.s3.g11242.t1

247. triacylglycerol acylhydrolase (18:1(9Z)/18:1(9Z)/18:1(9Z)) (TAGAH1819Z1819Z1819Z)
   H2O + Triacylglycerol (18:1(9Z)/18:1(9Z)/18:1(9Z)) => 1,2-Diacyl-sn-glycerol (1,2-di-(9Z)-octadecenoyl, 18:1(9Z)/18:1(9Z)) + H+ + octadecenoate (18:1(9Z))  (cytosol)
   Genes: CRv4_Au5.s1.g1020.t1 or CRv4_Au5.s1.g2116.t1 or CRv4_Au5.s14.g5292.t1 or CRv4_Au5.s14.g5372.t1 or CRv4_Au5.s2.g9351.t1 or CRv4_Au5.s3.g11014.t1 or CRv4_Au5.s5.g12039.t1 or CRv4_Au5.s6.g12901.t1 or CRv4_Au5.s7.g13939.t1 or CRv4_Au5.s27.g10015.t1

248. acyl-CoA: diacylglycerol acyltransferase (18:3(5Z,9Z,12Z)) (ACOADAGAT1819Z1819Z1835Z9Z12Z)
   1,2-Diacyl-sn-glycerol (1,2-di-(9Z)-octadecenoyl, 18:1(9Z)/18:1(9Z)) + pinolenyl-coa => CoA + Triacylglycerol (18:1(9Z)/18:1(9Z)/18:3(5Z,9Z,12Z))  (cytosol)
   Genes: CRv4_Au5.s1.g1886.t1 or CRv4_Au5.s12.g4218.t1 or CRv4_Au5.s3.g11242.t1